Metabolic pathways - Pyrolobus fumarii (part 1 of 3)
KEGG pathway pfm01100
Organism: Pyrolobus fumarii (Prokaryotes > Archaea > Thermoproteota > Pyrolobus)
Derived from the reference map by orthology, which does not show that the pathway is active here.
Class: Pathway map

[C5 isoprenoid biosynthesis, mevalonate pathway, archaea (module M00849, complete in this genome)]
Step 1: Acetyl-CoA <=> Acetoacetyl-CoA. 2 Acetyl-CoA <=> CoA + Acetoacetyl-CoA (R00238, EC 2.3.1.9). Catalysed by acetyl-CoA C-acetyltransferase: Pyrfu_0766, Pyrfu_1356.
Step 2: Acetoacetyl-CoA + Acetyl-CoA <=> (S)-3-Hydroxy-3-methylglutaryl-CoA. (S)-3-Hydroxy-3-methylglutaryl-CoA + CoA <=> Acetyl-CoA + H2O + Acetoacetyl-CoA (R01978, EC 2.3.3.10). Catalysed by hydroxymethylglutaryl-CoA synthase: Pyrfu_0767.
Step 3: (S)-3-Hydroxy-3-methylglutaryl-CoA <=> (R)-Mevalonate. (R)-Mevalonate + CoA + 2 NADP+ <=> (S)-3-Hydroxy-3-methylglutaryl-CoA + 2 NADPH + 2 H+ (R02082, EC 1.1.1.34). Catalysed by hydroxymethylglutaryl-CoA reductase (NADPH): Pyrfu_1581.
Step 4: (R)-Mevalonate <=> (R)-5-Phosphomevalonate. ATP + (R)-Mevalonate <=> ADP + (R)-5-Phosphomevalonate (R02245, EC 2.7.1.36). Catalysed by mevalonate kinase: Pyrfu_0864.
Step 5: (R)-5-Phosphomevalonate <=> trans-Anhydromevalonate 5-phosphate. (R)-5-Phosphomevalonate <=> trans-Anhydromevalonate 5-phosphate + H2O (R12894, EC 4.2.1.182). Catalysed by phosphomecalonate degydratase small subunit: Pyrfu_0194; phosphomecalonate degydratase large subunit: Pyrfu_0193.
Step 6: trans-Anhydromevalonate 5-phosphate <=> Isopentenyl phosphate. trans-Anhydromevalonate 5-phosphate <=> Isopentenyl phosphate + CO2 (R12895, EC 4.1.1.126). Catalysed by flavin prenyltransferase: Pyrfu_1603; anhydromevalonate phosphate decarboxylase: Pyrfu_0192.
Step 7: From the product of step 3: (R)-Mevalonate <=> (R)-Mevalonate 3-phosphate. Reaction R10779. No gene is listed for this step.
Step 8: (R)-Mevalonate 3-phosphate <=> (R)-Mevalonate 3,5-bisphosphate. Reaction R10780. No gene is listed for this step.
Step 9: (R)-Mevalonate 3,5-bisphosphate <=> Isopentenyl phosphate. Reaction R10781. No gene is listed for this step.
Step 10: Isopentenyl phosphate <=> Isopentenyl diphosphate. ATP + Isopentenyl phosphate <=> ADP + Isopentenyl diphosphate (R10093, EC 2.7.4.26). Catalysed by isopentenyl phosphate kinase: Pyrfu_0915.
Step 11: Isopentenyl diphosphate <=> Dimethylallyl diphosphate (R01123, EC 5.3.3.2). Catalysed by isopentenyl-diphosphate Delta-isomerase: Pyrfu_0916.

[Tryptophan biosynthesis, chorismate => tryptophan (module M00023, complete in this genome)]
Step 1: Chorismate <=> Anthranilate. Chorismate + Ammonia <=> Anthranilate + Pyruvate + H2O (R00985, EC 4.1.3.27). Catalysed by anthranilate synthase component I: Pyrfu_1034; anthranilate synthase component II: Pyrfu_1035. Alternatively: Chorismate + L-Glutamine <=> Anthranilate + Pyruvate + L-Glutamate (R00986, EC 4.1.3.27). Catalysed by anthranilate synthase component I: Pyrfu_1034; anthranilate synthase component II: Pyrfu_1035.
Step 2: Anthranilate <=> N-(5-Phospho-D-ribosyl)anthranilate. N-(5-Phospho-D-ribosyl)anthranilate + Diphosphate <=> Anthranilate + 5-Phospho-alpha-D-ribose 1-diphosphate (R01073, EC 2.4.2.18). Catalysed by anthranilate phosphoribosyltransferase: Pyrfu_1824.
Step 3: N-(5-Phospho-D-ribosyl)anthranilate <=> 1-(2-Carboxyphenylamino)-1-deoxy-D-ribulose 5-phosphate (R03509, EC 5.3.1.24). Catalysed by phosphoribosylanthranilate isomerase: Pyrfu_0614.
Step 4: 1-(2-Carboxyphenylamino)-1-deoxy-D-ribulose 5-phosphate <=> Indoleglycerol phosphate. 1-(2-Carboxyphenylamino)-1-deoxy-D-ribulose 5-phosphate <=> Indoleglycerol phosphate + CO2 + H2O (R03508, EC 4.1.1.48). Catalysed by indole-3-glycerol phosphate synthase: Pyrfu_1393.
Step 5: Indoleglycerol phosphate <=> L-Tryptophan. L-Serine + Indoleglycerol phosphate <=> L-Tryptophan + D-Glyceraldehyde 3-phosphate + H2O (R02722, EC 4.2.1.20). Catalysed by tryptophan synthase alpha chain: Pyrfu_1023; tryptophan synthase beta chain: Pyrfu_1085.

[De novo pyrimidine biosynthesis, glutamine (+ PRPP) => UMP (module M00051, complete in this genome)]
Step 1: L-Glutamine <=> Carbamoyl phosphate. 2 ATP + L-Glutamine + HCO3- + H2O <=> 2 ADP + Orthophosphate + L-Glutamate + Carbamoyl phosphate (R00575, EC 6.3.5.5). Catalysed by carbamoyl-phosphate synthase large subunit: Pyrfu_0755; carbamoyl-phosphate synthase small subunit: Pyrfu_0754.
Step 2: Carbamoyl phosphate <=> N-Carbamoyl-L-aspartate. Carbamoyl phosphate + L-Aspartate <=> Orthophosphate + N-Carbamoyl-L-aspartate (R01397, EC 2.1.3.2). Catalysed by aspartate carbamoyltransferase catalytic subunit: Pyrfu_1518; aspartate carbamoyltransferase regulatory subunit: Pyrfu_1517.
Step 3: N-Carbamoyl-L-aspartate <=> (S)-Dihydroorotate. (S)-Dihydroorotate + H2O <=> N-Carbamoyl-L-aspartate (R01993, EC 3.5.2.3). Catalysed by dihydroorotase: Pyrfu_1515.
Step 4: (S)-Dihydroorotate <=> Orotate. (S)-Dihydroorotate + NAD+ <=> Orotate + H+ + NADH (R01869, EC 1.3.1.14). Catalysed by dihydroorotate dehydrogenase electron transfer subunit: Pyrfu_1516; dihydroorotate dehydrogenase (NAD+) catalytic subunit: Pyrfu_1514.
Step 5: Orotate + 5-Phospho-alpha-D-ribose 1-diphosphate <=> Orotidine 5'-phosphate. Orotidine 5'-phosphate + Diphosphate <=> Orotate + 5-Phospho-alpha-D-ribose 1-diphosphate (R01870, EC 2.4.2.10). Catalysed by orotate phosphoribosyltransferase: Pyrfu_0235.
Step 6: Orotidine 5'-phosphate <=> UMP. Orotidine 5'-phosphate <=> UMP + CO2 (R00965, EC 4.1.1.23). Catalysed by orotidine-5'-phosphate decarboxylase: Pyrfu_1519.

[Citrate cycle, second carbon oxidation, 2-oxoglutarate => oxaloacetate (module M00011, complete in this genome)]
Step 1: 2-Oxoglutarate + Enzyme N6-(lipoyl)lysine => [Dihydrolipoyllysine-residue succinyltransferase] S-succinyldihydrolipoyllysine. Reaction R00621 then R03316 or R01700. No gene is listed for this step.
Step 2: [Dihydrolipoyllysine-residue succinyltransferase] S-succinyldihydrolipoyllysine => Succinyl-CoA + Enzyme N6-(dihydrolipoyl)lysine. Reaction R02570. No gene is listed for this step.
Step 3: Enzyme N6-(dihydrolipoyl)lysine <=> Enzyme N6-(lipoyl)lysine. Enzyme N6-(dihydrolipoyl)lysine + NAD+ <=> Enzyme N6-(lipoyl)lysine + NADH + H+ (R07618, EC 1.8.1.4). Catalysed by dihydrolipoyl dehydrogenase: Pyrfu_1144.
* Alternative to steps 1-2: 2-Oxoglutarate <=> Succinyl-CoA. 2 Reduced ferredoxin + Succinyl-CoA + CO2 + 2 H+ <=> 2 Oxidized ferredoxin + 2-Oxoglutarate + CoA (R01197, EC 1.2.7.11, 1.2.7.3). Catalysed by 2-oxoglutarate/2-oxoacid ferredoxin oxidoreductase subunit alpha: Pyrfu_1274; 2-oxoglutarate/2-oxoacid ferredoxin oxidoreductase subunit beta: Pyrfu_1273; 2-oxoglutarate ferredoxin oxidoreductase subunit delta: Pyrfu_1271; 2-oxoglutarate ferredoxin oxidoreductase subunit gamma: Pyrfu_1272.
Step 4: Succinyl-CoA <=> Succinate. ATP + Succinate + CoA <=> ADP + Orthophosphate + Succinyl-CoA (R00405, EC 6.2.1.5). Catalysed by succinyl-CoA synthetase alpha subunit: Pyrfu_1215; succinyl-CoA synthetase beta subunit: Pyrfu_1216.
Step 5: Succinate <=> Fumarate. Quinone + Succinate <=> Hydroquinone + Fumarate (R02164, EC 1.3.5.1). Catalysed by succinate dehydrogenase flavoprotein subunit: Pyrfu_1277; succinate dehydrogenase iron-sulfur subunit: Pyrfu_1278; succinate dehydrogenase cytochrome b subunit: Pyrfu_1279.
Step 6: Fumarate <=> (S)-Malate. (S)-Malate <=> Fumarate + H2O (R01082, EC 4.2.1.2). Catalysed by fumarate hydratase subunit alpha: Pyrfu_1276; fumarate hydratase subunit beta: Pyrfu_1039.
Step 7: (S)-Malate <=> Oxaloacetate. (S)-Malate + NAD+ <=> Oxaloacetate + NADH + H+ (R00342, EC 1.1.1.37). Catalysed by malate dehydrogenase: Pyrfu_0636.

[Lysine biosynthesis, mediated by LysW, 2-aminoadipate => lysine (module M00031, complete in this genome)]
Step 1: L-2-Aminoadipate <=> LysW-gamma-L-alpha-aminoadipate. L-2-Aminoadipate + alpha-Aminoadipate carrier protein LysW + ATP <=> LysW-gamma-L-alpha-aminoadipate + ADP + Orthophosphate (R09775, EC 6.3.2.43). Catalysed by [lysine-biosynthesis-protein LysW]---L-2-aminoadipate ligase: Pyrfu_0740.
Step 2: LysW-gamma-L-alpha-aminoadipate <=> LysW-gamma-L-alpha-aminoadipyl 6-phosphate. LysW-gamma-L-alpha-aminoadipate + ATP <=> LysW-gamma-L-alpha-aminoadipyl 6-phosphate + ADP (R09776, EC 2.7.2.17). Catalysed by [amino group carrier protein]-L-2-aminoadipate/L-glutamate 6-kinase: Pyrfu_0386.
Step 3: LysW-gamma-L-alpha-aminoadipyl 6-phosphate <=> LysW-gamma-L-alpha-aminoadipate 6-semialdehyde. LysW-gamma-L-alpha-aminoadipyl 6-phosphate + NADPH + H+ <=> LysW-gamma-L-alpha-aminoadipate 6-semialdehyde + NADP+ + Orthophosphate (R09777, EC 1.2.1.103). Catalysed by [amino group carrier protein]-6-phospho-L-2-aminoadipate/5-phospho-L-glutamate reductase: Pyrfu_0758.
Step 4: LysW-gamma-L-alpha-aminoadipate 6-semialdehyde <=> LysW-gamma-L-lysine. LysW-gamma-L-alpha-aminoadipate 6-semialdehyde + L-Glutamate <=> LysW-gamma-L-lysine + 2-Oxoglutarate (R09778, EC 2.6.1.118). Catalysed by [amino-group carrier protein]-gamma-(L-lysyl/L-ornithyl)-L-glutamate aminotransferase: Pyrfu_1804.
Step 5: LysW-gamma-L-lysine <=> L-Lysine. LysW-gamma-L-lysine + H2O <=> L-Lysine + alpha-Aminoadipate carrier protein LysW (R09779, EC 3.5.1.130). Catalysed by [amino group carrier protein]-lysine/ornithine hydrolase: Pyrfu_1737.

[Pyrimidine ribonucleotide biosynthesis, UMP => UDP/UTP,CDP/CTP (module M00052, complete in this genome)]
Step 1: UMP <=> UDP. ATP + UMP <=> ADP + UDP (R00158, EC 2.7.4.22). Catalysed by uridylate kinase: Pyrfu_1397.
Step 2: UDP <=> UTP. ATP + UDP <=> ADP + UTP (R00156, EC 2.7.4.6). Catalysed by nucleoside-diphosphate kinase: Pyrfu_0927.
Step 3: UTP <=> CTP. ATP + UTP + Ammonia <=> ADP + Orthophosphate + CTP (R00571, EC 6.3.4.2). Catalysed by CTP synthase: Pyrfu_0643. Alternatively: ATP + UTP + L-Glutamine + H2O <=> ADP + Orthophosphate + CTP + L-Glutamate (R00573, EC 6.3.4.2). Catalysed by CTP synthase: Pyrfu_0643.
Step 4: CTP <=> CDP. ATP + CDP <=> ADP + CTP (R00570, EC 2.7.4.6). Catalysed by nucleoside-diphosphate kinase: Pyrfu_0927.

[Ornithine biosynthesis, mediated by LysW, glutamate => ornithine (module M00763, complete in this genome)]
Step 1: L-Glutamate <=> LysW-L-glutamate. L-Glutamate + alpha-Aminoadipate carrier protein LysW + ATP <=> LysW-L-glutamate + ADP + Orthophosphate (R10929, EC 6.3.2.60). Catalysed by glutamate---[amino group carrier protein] ligase: Pyrfu_0756.
Step 2: LysW-L-glutamate <=> LysW-L-glutamyl 5-phosphate. LysW-L-glutamate + ATP <=> LysW-L-glutamyl 5-phosphate + ADP (R10930, EC 2.7.2.19). Catalysed by [amino group carrier protein]-L-2-aminoadipate/L-glutamate 6-kinase: Pyrfu_0386.
Step 3: LysW-L-glutamyl 5-phosphate <=> LysW-L-glutamate 5-semialdehyde. LysW-L-glutamyl 5-phosphate + NADPH + H+ <=> LysW-L-glutamate 5-semialdehyde + NADP+ + Orthophosphate (R10931, EC 1.2.1.106). Catalysed by [amino group carrier protein]-6-phospho-L-2-aminoadipate/5-phospho-L-glutamate reductase: Pyrfu_0758.
Step 4: LysW-L-glutamate 5-semialdehyde <=> LysW-L-ornithine. LysW-L-glutamate 5-semialdehyde + L-Glutamate <=> LysW-L-ornithine + 2-Oxoglutarate (R10932, EC 2.6.1.-). Catalysed by [amino-group carrier protein]-gamma-(L-lysyl/L-ornithyl)-L-glutamate aminotransferase: Pyrfu_1804.
Step 5: LysW-L-ornithine <=> L-Ornithine. LysW-L-ornithine + H2O <=> L-Ornithine + alpha-Aminoadipate carrier protein LysW (R10933, EC 3.5.1.132). Catalysed by [amino group carrier protein]-lysine/ornithine hydrolase: Pyrfu_1737.

[Molybdenum cofactor biosynthesis, GTP => molybdenum cofactor (module M00880, complete in this genome)]
Step 1: GTP <=> (8S)-3',8-Cyclo-7,8-dihydroguanosine 5'-triphosphate. GTP + S-Adenosyl-L-methionine + Reduced acceptor <=> (8S)-3',8-Cyclo-7,8-dihydroguanosine 5'-triphosphate + 5'-Deoxyadenosine + L-Methionine + Acceptor (R09394, EC 4.1.99.22). Catalysed by GTP 3',8-cyclase: Pyrfu_1539.
Step 2: (8S)-3',8-Cyclo-7,8-dihydroguanosine 5'-triphosphate <=> Precursor Z. (8S)-3',8-Cyclo-7,8-dihydroguanosine 5'-triphosphate + H2O <=> Precursor Z + Diphosphate (R11372, EC 4.6.1.17). Catalysed by cyclic pyranopterin monophosphate synthase: Pyrfu_1936.
Step 3: Precursor Z <=> Molybdopterin. Precursor Z + 2 Thiocarboxy-[sulfur-carrier protein] <=> Molybdopterin + 2 Sulfur-carrier protein (R09395, EC 2.8.1.12). Catalysed by molybdopterin synthase catalytic subunit: Pyrfu_1440; MoaE-MoaD fusion protein: Pyrfu_0245.
Step 4: Molybdopterin <=> Adenylated molybdopterin. ATP + Molybdopterin <=> Diphosphate + Adenylated molybdopterin (R09726, EC 2.7.7.75). Catalysed by molybdopterin adenylyltransferase: Pyrfu_1982.
Step 5: Adenylated molybdopterin <=> Molybdoenzyme molybdenum cofactor. Adenylated molybdopterin + Molybdate <=> Molybdoenzyme molybdenum cofactor + AMP + H2O (R09735, EC 2.10.1.1). Catalysed by molybdopterin molybdotransferase: Pyrfu_1484.

[Thiamine biosynthesis, archaea, AIR (+ NAD+) => TMP/TPP (module M00896, complete in this genome)]
Step 1: Glycine + NAD+ <=> ADP-5-ethyl-4-methylthiazole-2-carboxylate. NAD+ + Glycine + Hydrogen sulfide <=> Nicotinamide + ADP-5-ethyl-4-methylthiazole-2-carboxylate + 3 H2O (R12026, EC 2.4.2.59). Catalysed by sulfide-dependent adenosine diphosphate thiazole synthase: Pyrfu_0366.
Step 2: ADP-5-ethyl-4-methylthiazole-2-carboxylate <=> 2-(2-Carboxy-4-methylthiazol-5-yl)ethyl phosphate. Reaction R10711. No gene is listed for this step.
Step 3: New starting compound: Aminoimidazole ribotide <=> 4-Amino-2-methyl-5-(phosphooxymethyl)pyrimidine. Aminoimidazole ribotide + S-Adenosyl-L-methionine <=> 4-Amino-2-methyl-5-(phosphooxymethyl)pyrimidine + 5'-Deoxyadenosine + L-Methionine + Formate + CO (R03472, EC 4.1.99.17). Catalysed by phosphomethylpyrimidine synthase: Pyrfu_1448.
Step 4: 4-Amino-2-methyl-5-(phosphooxymethyl)pyrimidine <=> 4-Amino-5-hydroxymethyl-2-methylpyrimidine diphosphate. ATP + 4-Amino-2-methyl-5-(phosphooxymethyl)pyrimidine <=> ADP + 4-Amino-5-hydroxymethyl-2-methylpyrimidine diphosphate (R04509, EC 2.7.4.7). Catalysed by hydroxymethylpyrimidine kinase / phosphomethylpyrimidine kinase / thiamine-phosphate diphosphorylase: Pyrfu_0689.
Step 5: 4-Amino-5-hydroxymethyl-2-methylpyrimidine diphosphate + 2-(2-Carboxy-4-methylthiazol-5-yl)ethyl phosphate <=> Thiamin monophosphate. 4-Amino-5-hydroxymethyl-2-methylpyrimidine diphosphate + 2-(2-Carboxy-4-methylthiazol-5-yl)ethyl phosphate <=> Thiamin monophosphate + Diphosphate + CO2 (R10712, EC 2.5.1.3). Catalysed by hydroxymethylpyrimidine kinase / phosphomethylpyrimidine kinase / thiamine-phosphate diphosphorylase: Pyrfu_0689.
Step 6: Thiamin monophosphate <=> Thiamin diphosphate. ATP + Thiamin monophosphate <=> ADP + Thiamin diphosphate (R00617, EC 2.7.4.16). Catalysed by thiamine-monophosphate kinase: Pyrfu_1869.

[Methionine degradation (module M00035, complete in this genome)]
Step 1: L-Methionine <=> S-Adenosyl-L-methionine. Orthophosphate + Diphosphate + S-Adenosyl-L-methionine <=> ATP + L-Methionine + H2O (R00177, EC 2.5.1.6). Catalysed by S-adenosylmethionine synthetase: Pyrfu_0151.
Step 2: S-Adenosyl-L-methionine <=> S-Adenosyl-L-homocysteine. S-Adenosyl-L-methionine + DNA cytosine <=> S-Adenosyl-L-homocysteine + 5-Methylcytosine in DNA (R04858, EC 2.1.1.37). Catalysed by DNA (cytosine-5)-methyltransferase 1: Pyrfu_1018.
Step 3: S-Adenosyl-L-homocysteine <=> L-Homocysteine. S-Adenosyl-L-homocysteine + H2O <=> Adenosine + L-Homocysteine (R00192, EC 3.13.2.1). Catalysed by adenosylhomocysteinase: Pyrfu_0368.
Step 4: L-Serine + L-Homocysteine <=> L-Cystathionine. L-Serine + L-Homocysteine <=> L-Cystathionine + H2O (R01290, EC 4.2.1.22). Catalysed by cysteine synthase / O-phosphoserine sulfhydrylase / cystathionine beta-synthase: Pyrfu_1108.

[Adenine ribonucleotide biosynthesis, IMP => ADP,ATP (module M00049, complete in this genome)]
Step 1: IMP <=> N6-(1,2-Dicarboxyethyl)-AMP. GTP + IMP + L-Aspartate <=> GDP + Orthophosphate + N6-(1,2-Dicarboxyethyl)-AMP (R01135, EC 6.3.4.4). Catalysed by adenylosuccinate synthase: Pyrfu_0890.
Step 2: N6-(1,2-Dicarboxyethyl)-AMP <=> AMP. N6-(1,2-Dicarboxyethyl)-AMP <=> Fumarate + AMP (R01083, EC 4.3.2.2). Catalysed by adenylosuccinate lyase: Pyrfu_0867.
Step 3: AMP <=> ADP. ATP + AMP <=> 2 ADP (R00127, EC 2.7.4.3). Catalysed by adenylate kinase: Pyrfu_1683; adenylate kinase: Pyrfu_0101.
Step 4: ADP <=> ATP. ATP + NDP <=> ADP + Nucleoside triphosphate (R00331, EC 2.7.4.6). Catalysed by nucleoside-diphosphate kinase: Pyrfu_0927.

[Glycine cleavage system (module M00621, complete in this genome)]
Step 1: Glycine + Lipoylprotein <=> [Protein]-S8-aminomethyldihydrolipoyllysine + CO2 (R03425, EC 1.4.4.2). Catalysed by glycine cleavage system P protein (glycine dehydrogenase) subunit 1: Pyrfu_0855; glycine cleavage system P protein (glycine dehydrogenase) subunit 2: Pyrfu_0854.
Step 2: [Protein]-S8-aminomethyldihydrolipoyllysine + Tetrahydrofolate <=> Dihydrolipoylprotein + 5,10-Methylenetetrahydrofolate + Ammonia (R04125, EC 2.1.2.10). Catalysed by glycine cleavage system T protein (aminomethyltransferase): Pyrfu_0999.
Step 3: Dihydrolipoylprotein <=> Lipoylprotein. Dihydrolipoylprotein + NAD+ <=> Lipoylprotein + NADH + H+ (R03815, EC 1.8.1.4). Catalysed by dihydrolipoyl dehydrogenase: Pyrfu_1144.
Step 4: From the substrate of step 2: Glycine + Tetrahydrofolate <=> Ammonia + 5,10-Methylenetetrahydrofolate. Glycine + Tetrahydrofolate + NAD+ <=> 5,10-Methylenetetrahydrofolate + Ammonia + CO2 + NADH + H+ (R01221, EC 1.4.1.27). Catalysed by glycine cleavage system P protein (glycine dehydrogenase) subunit 1: Pyrfu_0855; glycine cleavage system P protein (glycine dehydrogenase) subunit 2: Pyrfu_0854; dihydrolipoyl dehydrogenase: Pyrfu_1144; glycine cleavage system T protein (aminomethyltransferase): Pyrfu_0999; glycine cleavage system H protein: Pyrfu_0135.

[Leucine biosynthesis, 2-oxoisovalerate => 2-oxoisocaproate (module M00432, complete in this genome)]
Step 1: 3-Methyl-2-oxobutanoic acid + Acetyl-CoA <=> alpha-Isopropylmalate. alpha-Isopropylmalate + CoA <=> Acetyl-CoA + 3-Methyl-2-oxobutanoic acid + H2O (R01213, EC 2.3.3.13). Catalysed by 2-isopropylmalate synthase: Pyrfu_0370, Pyrfu_1692, Pyrfu_1976.
Step 2: alpha-Isopropylmalate => (2R,3S)-3-Isopropylmalate. alpha-Isopropylmalate <=> 2-Isopropylmaleate + H2O (R03968, EC 4.2.1.33). Catalysed by 3-isopropylmalate/(R)-2-methylmalate dehydratase large subunit: Pyrfu_0061, Pyrfu_1886; 3-isopropylmalate/(R)-2-methylmalate dehydratase small subunit: Pyrfu_0744, Pyrfu_1622. Then: (2R,3S)-3-Isopropylmalate <=> 2-Isopropylmaleate + H2O (R04001, EC 4.2.1.33). Catalysed by 3-isopropylmalate/(R)-2-methylmalate dehydratase large subunit: Pyrfu_0061, Pyrfu_1886; 3-isopropylmalate/(R)-2-methylmalate dehydratase small subunit: Pyrfu_0744, Pyrfu_1622.
Step 3: (2R,3S)-3-Isopropylmalate <=> 4-Methyl-2-oxopentanoate. (2R,3S)-3-Isopropylmalate + NAD+ <=> (2S)-2-Isopropyl-3-oxosuccinate + NADH + H+ (R04426, EC 1.1.1.85). Catalysed by 3-isopropylmalate dehydrogenase: Pyrfu_1900. Then: 4-Methyl-2-oxopentanoate + CO2 <=> (2S)-2-Isopropyl-3-oxosuccinate (R01652). Non-enzymatic.

[dTDP-L-Rha biosynthesis, Glc-1P => dTDP-L-Rha (module M00793, complete in this genome)]
Step 1: D-Glucose 1-phosphate <=> dTDP-glucose. dTTP + D-Glucose 1-phosphate <=> Diphosphate + dTDP-glucose (R02328, EC 2.7.7.24). Catalysed by glucose-1-phosphate thymidylyltransferase: Pyrfu_0681, Pyrfu_0978; UDP-N-acetylglucosamine diphosphorylase / glucose-1-phosphate thymidylyltransferase / UDP-N-acetylgalactosamine diphosphorylase / glucosamine-1-phosphate N-acetyltransferase / galactosamine-1-phosphate N-acetyltransferase: Pyrfu_1473.
Step 2: dTDP-glucose <=> dTDP-4-oxo-6-deoxy-D-glucose. dTDP-glucose <=> dTDP-4-oxo-6-deoxy-D-glucose + H2O (R06513, EC 4.2.1.46). Catalysed by dTDP-glucose 4,6-dehydratase: Pyrfu_0680.
Step 3: dTDP-4-oxo-6-deoxy-D-glucose <=> dTDP-4-dehydro-beta-L-rhamnose (R06514, EC 5.1.3.13). Catalysed by dTDP-4-dehydrorhamnose 3,5-epimerase: Pyrfu_0677.
Step 4: dTDP-4-dehydro-beta-L-rhamnose <=> dTDP-L-rhamnose. dTDP-L-rhamnose + NADP+ <=> dTDP-4-dehydro-beta-L-rhamnose + NADPH + H+ (R02777, EC 1.1.1.133). Catalysed by dTDP-4-dehydrorhamnose reductase: Pyrfu_0679.

[C10-C20 isoprenoid biosynthesis, bacteria (module M00364, complete in this genome)]
Step 1: Dimethylallyl diphosphate + Isopentenyl diphosphate <=> Geranyl diphosphate. Dimethylallyl diphosphate + Isopentenyl diphosphate <=> Diphosphate + Geranyl diphosphate (R01658, EC 2.5.1.1). Catalysed by geranylgeranyl diphosphate synthase, type I: Pyrfu_0917.
Step 2: Geranyl diphosphate + Isopentenyl diphosphate <=> trans,trans-Farnesyl diphosphate. Geranyl diphosphate + Isopentenyl diphosphate <=> Diphosphate + trans,trans-Farnesyl diphosphate (R02003, EC 2.5.1.10). Catalysed by geranylgeranyl diphosphate synthase, type I: Pyrfu_0917.
Step 3: trans,trans-Farnesyl diphosphate + Isopentenyl diphosphate <=> Geranylgeranyl diphosphate. trans,trans-Farnesyl diphosphate + Isopentenyl diphosphate <=> Diphosphate + Geranylgeranyl diphosphate (R02061, EC 2.5.1.29). Catalysed by geranylgeranyl diphosphate synthase, type I: Pyrfu_0917.

[Pentose phosphate pathway, archaea, fructose-6P => ribose-5P (module M00580, complete in this genome)]
Step 1: D-Fructose 6-phosphate <=> D-arabino-Hex-3-ulose 6-phosphate. D-arabino-Hex-3-ulose 6-phosphate <=> D-Fructose 6-phosphate (R05339, EC 5.3.1.27). Catalysed by 6-phospho-3-hexuloisomerase: Pyrfu_0251.
Step 2: D-arabino-Hex-3-ulose 6-phosphate <=> D-Ribulose 5-phosphate. D-Ribulose 5-phosphate + Formaldehyde <=> D-arabino-Hex-3-ulose 6-phosphate (R05338, EC 4.1.2.43). Catalysed by 3-hexulose-6-phosphate synthase: Pyrfu_0648.
Step 3: D-Ribulose 5-phosphate <=> D-Ribose 5-phosphate. D-Ribose 5-phosphate <=> D-Ribulose 5-phosphate (R01056, EC 5.3.1.6). Catalysed by ribose 5-phosphate isomerase A: Pyrfu_0602.

[Pyruvate oxidation, pyruvate => acetyl-CoA (module M00307, complete in this genome)]
Step 1: Pyruvate + Thiamin diphosphate => 2-(alpha-Hydroxyethyl)thiamine diphosphate. Pyruvate + Thiamin diphosphate <=> 2-(alpha-Hydroxyethyl)thiamine diphosphate + CO2 (R00014, EC 2.2.1.6). Catalysed by acetolactate synthase I/II/III large subunit: Pyrfu_1693; acetolactate synthase II small subunit: Pyrfu_1694.
Step 2: 2-(alpha-Hydroxyethyl)thiamine diphosphate + Enzyme N6-(lipoyl)lysine => [Dihydrolipoyllysine-residue acetyltransferase] S-acetyldihydrolipoyllysine + Thiamin diphosphate. Reaction R03270. No gene is listed for this step.
Step 3: [Dihydrolipoyllysine-residue acetyltransferase] S-acetyldihydrolipoyllysine => Acetyl-CoA + Enzyme N6-(dihydrolipoyl)lysine. Reaction R02569. No gene is listed for this step.
* Alternative to steps 1-3: Pyruvate <=> Acetyl-CoA. Pyruvate + CoA + NAD+ <=> Acetyl-CoA + CO2 + NADH + H+ (R00209, EC 1.2.1.104). Catalysed by dihydrolipoyl dehydrogenase: Pyrfu_1144. Alternatively: 2 Reduced ferredoxin + Acetyl-CoA + CO2 + 2 H+ <=> 2 Oxidized ferredoxin + Pyruvate + CoA (R01196, EC 1.2.7.1, 1.2.7.11). Catalysed by pyruvate ferredoxin oxidoreductase alpha subunit: Pyrfu_0709; pyruvate ferredoxin oxidoreductase beta subunit: Pyrfu_0708; pyruvate ferredoxin oxidoreductase delta subunit: Pyrfu_0710; pyruvate ferredoxin oxidoreductase gamma subunit: Pyrfu_0711; 2-oxoglutarate/2-oxoacid ferredoxin oxidoreductase subunit alpha: Pyrfu_1274; 2-oxoglutarate/2-oxoacid ferredoxin oxidoreductase subunit beta: Pyrfu_1273.
Step 4: Enzyme N6-(dihydrolipoyl)lysine <=> Enzyme N6-(lipoyl)lysine. Reaction R07618 (Pyrfu_1144), as in step 3 of module M00011.

[Arginine biosynthesis, ornithine => arginine (module M00844, complete in this genome)]
Step 1: Carbamoyl phosphate + L-Ornithine <=> L-Citrulline. Carbamoyl phosphate + L-Ornithine <=> Orthophosphate + L-Citrulline (R01398, EC 2.1.3.3). Catalysed by ornithine carbamoyltransferase: Pyrfu_1525.
Step 2: L-Citrulline + L-Aspartate <=> N-(L-Arginino)succinate. ATP + L-Citrulline + L-Aspartate <=> AMP + Diphosphate + N-(L-Arginino)succinate (R01954, EC 6.3.4.5). Catalysed by argininosuccinate synthase: Pyrfu_0752.
Step 3: N-(L-Arginino)succinate <=> L-Arginine + Fumarate. N-(L-Arginino)succinate <=> Fumarate + L-Arginine (R01086, EC 4.3.2.1). Catalysed by argininosuccinate lyase: Pyrfu_0753.

[Dicarboxylate-hydroxybutyrate cycle (module M00374, partly present)]
Step 1: Acetyl-CoA <=> Pyruvate. Reaction R01196 (Pyrfu_0709, Pyrfu_0708, Pyrfu_0710, Pyrfu_0711, Pyrfu_1274, Pyrfu_1273), as in the alternative to steps 1-3 of module M00307.
Step 2: Pyruvate <=> Phosphoenolpyruvate. ATP + Pyruvate + H2O <=> AMP + Phosphoenolpyruvate + Orthophosphate (R00199, EC 2.7.9.2). Catalysed by pyruvate, water dikinase: Pyrfu_0863.
Step 3: Phosphoenolpyruvate <=> Oxaloacetate. Orthophosphate + Oxaloacetate <=> H2O + Phosphoenolpyruvate + CO2 (R00345, EC 4.1.1.31). Catalysed by phosphoenolpyruvate carboxylase: Pyrfu_0849.
Step 4: Oxaloacetate <=> (S)-Malate. Reaction R00342 (Pyrfu_0636), as in step 7 of module M00011.
Step 5: (S)-Malate <=> Fumarate. Reaction R01082 (Pyrfu_1276, Pyrfu_1039), as in step 6 of module M00011.
Step 6: Fumarate <=> Succinate. Reaction R02164 (Pyrfu_1277, Pyrfu_1278, Pyrfu_1279), as in step 5 of module M00011.
Step 7: Succinate <=> Succinyl-CoA. Reaction R00405 (Pyrfu_1215, Pyrfu_1216), as in step 4 of module M00011.
Step 8: Succinyl-CoA <=> Succinate semialdehyde. Reaction R09280. No gene is listed for this step.
Step 9: Succinate semialdehyde <=> 4-Hydroxybutanoic acid. Reaction R09281. No gene is listed for this step.
Step 10: 4-Hydroxybutanoic acid <=> 4-Hydroxybutyryl-CoA. 4-Hydroxybutanoic acid + ATP + CoA <=> 4-Hydroxybutyryl-CoA + AMP + Diphosphate (R09279, EC 6.2.1.40). Catalysed by 4-hydroxybutyrate---CoA ligase (AMP-forming): Pyrfu_1031.
Step 11: 4-Hydroxybutyryl-CoA <=> Crotonoyl-CoA. 4-Hydroxybutyryl-CoA <=> Crotonoyl-CoA + H2O (R10782, EC 4.2.1.120). Catalysed by 4-hydroxybutyryl-CoA dehydratase / vinylacetyl-CoA-Delta-isomerase: Pyrfu_1275.
Step 12: Crotonoyl-CoA <=> (S)-3-Hydroxybutanoyl-CoA. (S)-3-Hydroxybutanoyl-CoA <=> Crotonoyl-CoA + H2O (R03026, EC 4.2.1.17). Catalysed by enoyl-CoA hydratase / 3-hydroxyacyl-CoA dehydrogenase: Pyrfu_1428.
Step 13: (S)-3-Hydroxybutanoyl-CoA <=> Acetoacetyl-CoA. (S)-3-Hydroxybutanoyl-CoA + NAD+ <=> Acetoacetyl-CoA + NADH + H+ (R01975, EC 1.1.1.35). Catalysed by enoyl-CoA hydratase / 3-hydroxyacyl-CoA dehydrogenase: Pyrfu_1428.
Step 14: Acetoacetyl-CoA <=> Acetyl-CoA. Reaction R00238 (Pyrfu_0766, Pyrfu_1356), as in step 1 of module M00849.

[Valine/isoleucine biosynthesis, pyruvate => valine / 2-oxobutanoate => isoleucine (module M00019, partly present)]
Step 1: Pyruvate <=> (S)-2-Acetolactate. (S)-2-Acetolactate + CO2 <=> 2 Pyruvate (R00226, EC 2.2.1.6). Catalysed by acetolactate synthase I/II/III large subunit: Pyrfu_1693; acetolactate synthase II small subunit: Pyrfu_1694.
Step 2: (S)-2-Acetolactate <=> 3-Hydroxy-3-methyl-2-oxobutanoic acid (R05071, EC 1.1.1.86). Catalysed by ketol-acid reductoisomerase: Pyrfu_1598.
Step 3: 3-Hydroxy-3-methyl-2-oxobutanoic acid => (R)-2,3-Dihydroxy-3-methylbutanoate. (R)-2,3-Dihydroxy-3-methylbutanoate + NADP+ <=> 3-Hydroxy-3-methyl-2-oxobutanoic acid + NADPH + H+ (R04440, EC 1.1.1.86). Catalysed by ketol-acid reductoisomerase: Pyrfu_1598.
* Alternative to steps 2-3: (S)-2-Acetolactate => (R)-2,3-Dihydroxy-3-methylbutanoate. (R)-2,3-Dihydroxy-3-methylbutanoate + NADP+ <=> (S)-2-Acetolactate + NADPH + H+ (R04439, EC 1.1.1.86). Catalysed by ketol-acid reductoisomerase: Pyrfu_1598.
Step 4: (R)-2,3-Dihydroxy-3-methylbutanoate <=> 3-Methyl-2-oxobutanoic acid. (R)-2,3-Dihydroxy-3-methylbutanoate <=> 3-Methyl-2-oxobutanoic acid + H2O (R04441, EC 4.2.1.9). Catalysed by dihydroxy-acid dehydratase: Pyrfu_1691.
Step 5: 3-Methyl-2-oxobutanoic acid <=> L-Valine. Reaction R01214. No gene is listed for this step.
Step 6: New starting compound: 2-Oxobutanoate <=> (S)-2-Aceto-2-hydroxybutanoate. Pyruvate + 2-Oxobutanoate <=> (S)-2-Aceto-2-hydroxybutanoate + CO2 (R08648, EC 2.2.1.6). Catalysed by acetolactate synthase I/II/III large subunit: Pyrfu_1693; acetolactate synthase II small subunit: Pyrfu_1694.
Step 7: (S)-2-Aceto-2-hydroxybutanoate <=> (R)-3-Hydroxy-3-methyl-2-oxopentanoate (R05069, EC 1.1.1.86). Catalysed by ketol-acid reductoisomerase: Pyrfu_1598.
Step 8: (R)-3-Hydroxy-3-methyl-2-oxopentanoate => (R)-2,3-Dihydroxy-3-methylpentanoate. (R)-2,3-Dihydroxy-3-methylpentanoate + NADP+ <=> (R)-3-Hydroxy-3-methyl-2-oxopentanoate + NADPH + H+ (R05068, EC 1.1.1.86). Catalysed by ketol-acid reductoisomerase: Pyrfu_1598.
Step 9: (R)-2,3-Dihydroxy-3-methylpentanoate <=> (S)-3-Methyl-2-oxopentanoic acid. (R)-2,3-Dihydroxy-3-methylpentanoate <=> (S)-3-Methyl-2-oxopentanoic acid + H2O (R05070, EC 4.2.1.9). Catalysed by dihydroxy-acid dehydratase: Pyrfu_1691.
Step 10: (S)-3-Methyl-2-oxopentanoic acid <=> L-Isoleucine. Reaction R02199. No gene is listed for this step.

[De novo purine biosynthesis, PRPP + glutamine => IMP (module M00048, partly present)]
Step 1: 5-Phospho-alpha-D-ribose 1-diphosphate + L-Glutamine <=> 5-Phosphoribosylamine. 5-Phosphoribosylamine + Diphosphate + L-Glutamate <=> L-Glutamine + 5-Phospho-alpha-D-ribose 1-diphosphate + H2O (R01072, EC 2.4.2.14). Catalysed by amidophosphoribosyltransferase: Pyrfu_0372, Pyrfu_1388.
Step 2: 5-Phosphoribosylamine <=> 5'-Phosphoribosylglycinamide. ATP + 5-Phosphoribosylamine + Glycine <=> ADP + Orthophosphate + 5'-Phosphoribosylglycinamide (R04144, EC 6.3.4.13). Catalysed by phosphoribosylamine---glycine ligase: Pyrfu_0376.
Step 3: 5'-Phosphoribosylglycinamide <=> 5'-Phosphoribosyl-N-formylglycinamide. Formate + ATP + 5'-Phosphoribosylglycinamide <=> ADP + Orthophosphate + 5'-Phosphoribosyl-N-formylglycinamide (R06974, EC 6.3.1.21). Catalysed by phosphoribosylglycinamide formyltransferase 2: Pyrfu_1624.
Step 4: 5'-Phosphoribosyl-N-formylglycinamide <=> 2-(Formamido)-N1-(5'-phosphoribosyl)acetamidine. ATP + 5'-Phosphoribosyl-N-formylglycinamide + L-Glutamine + H2O <=> ADP + Orthophosphate + 2-(Formamido)-N1-(5'-phosphoribosyl)acetamidine + L-Glutamate (R04463, EC 6.3.5.3). Catalysed by phosphoribosylformylglycinamidine synthase subunit PurS: Pyrfu_1374; phosphoribosylformylglycinamidine synthase subunit PurQ / glutaminase: Pyrfu_1386; phosphoribosylformylglycinamidine synthase subunit PurL: Pyrfu_1387.
Step 5: 2-(Formamido)-N1-(5'-phosphoribosyl)acetamidine <=> Aminoimidazole ribotide. ATP + 2-(Formamido)-N1-(5'-phosphoribosyl)acetamidine <=> ADP + Orthophosphate + Aminoimidazole ribotide (R04208, EC 6.3.3.1). Catalysed by phosphoribosylformylglycinamidine cyclo-ligase: Pyrfu_1359.
Step 6: Aminoimidazole ribotide <=> 5-Carboxyamino-1-(5-phospho-D-ribosyl)imidazole. Reaction R07404. No gene is listed for this step.
Step 7: 5-Carboxyamino-1-(5-phospho-D-ribosyl)imidazole <=> 1-(5-Phospho-D-ribosyl)-5-amino-4-imidazolecarboxylate (R07405, EC 5.4.99.18). Catalysed by 5-(carboxyamino)imidazole ribonucleotide mutase: Pyrfu_1358.
Step 8: 1-(5-Phospho-D-ribosyl)-5-amino-4-imidazolecarboxylate <=> 1-(5'-Phosphoribosyl)-5-amino-4-(N-succinocarboxamide)-imidazole. ATP + 1-(5-Phospho-D-ribosyl)-5-amino-4-imidazolecarboxylate + L-Aspartate <=> ADP + Orthophosphate + 1-(5'-Phosphoribosyl)-5-amino-4-(N-succinocarboxamide)-imidazole (R04591, EC 6.3.2.6). Catalysed by phosphoribosylaminoimidazole-succinocarboxamide synthase: Pyrfu_1373.
Step 9: 1-(5'-Phosphoribosyl)-5-amino-4-(N-succinocarboxamide)-imidazole <=> 1-(5'-Phosphoribosyl)-5-amino-4-imidazolecarboxamide. 1-(5'-Phosphoribosyl)-5-amino-4-(N-succinocarboxamide)-imidazole <=> Fumarate + 1-(5'-Phosphoribosyl)-5-amino-4-imidazolecarboxamide (R04559, EC 4.3.2.2). Catalysed by adenylosuccinate lyase: Pyrfu_0867.
Step 10: 1-(5'-Phosphoribosyl)-5-amino-4-imidazolecarboxamide <=> 1-(5'-Phosphoribosyl)-5-formamido-4-imidazolecarboxamide. Formate + ATP + 1-(5'-Phosphoribosyl)-5-amino-4-imidazolecarboxamide <=> ADP + Orthophosphate + 1-(5'-Phosphoribosyl)-5-formamido-4-imidazolecarboxamide (R06975, EC 6.3.4.23). Catalysed by 5-formaminoimidazole-4-carboxamide-1-(beta)-D-ribofuranosyl 5'-monophosphate synthetase: Pyrfu_0237, Pyrfu_0911.
Step 11: 1-(5'-Phosphoribosyl)-5-formamido-4-imidazolecarboxamide <=> IMP. Reaction R01127. No gene is listed for this step.

[Glycolysis (Embden-Meyerhof pathway), glucose => pyruvate (module M00001, partly present)]
Step 1: alpha-D-Glucose <=> alpha-D-Glucose 6-phosphate. Reaction R01786 or R02189 or R09085. No gene is listed for this step.
Step 2: alpha-D-Glucose 6-phosphate <=> D-Fructose 6-phosphate (R13199, EC 5.3.1.9). Catalysed by glucose/mannose-6-phosphate isomerase: Pyrfu_0065.
Step 3: D-Fructose 6-phosphate <=> D-Fructose 1,6-bisphosphate. Reaction R00756 or R05805. No gene is listed for this step.
Step 4: D-Fructose 1,6-bisphosphate <=> Glycerone phosphate + D-Glyceraldehyde 3-phosphate (R01068, EC 4.1.2.13). Catalysed by fructose 1,6-bisphosphate aldolase/phosphatase: Pyrfu_1765.
Step 5: Glycerone phosphate <=> D-Glyceraldehyde 3-phosphate. D-Glyceraldehyde 3-phosphate <=> Glycerone phosphate (R01015, EC 5.3.1.1). Catalysed by triosephosphate isomerase (TIM): Pyrfu_0889.
Step 6: D-Glyceraldehyde 3-phosphate <=> 3-Phospho-D-glyceroyl phosphate. D-Glyceraldehyde 3-phosphate + Orthophosphate + NAD+ <=> 3-Phospho-D-glyceroyl phosphate + NADH + H+ (R01061, EC 1.2.1.59). Catalysed by glyceraldehyde-3-phosphate dehydrogenase (NAD(P)+) (phosphorylating): Pyrfu_1285. Alternatively: D-Glyceraldehyde 3-phosphate + Orthophosphate + NADP+ <=> 3-Phospho-D-glyceroyl phosphate + NADPH + H+ (R01063, EC 1.2.1.59). Catalysed by glyceraldehyde-3-phosphate dehydrogenase (NAD(P)+) (phosphorylating): Pyrfu_1285.
Step 7: 3-Phospho-D-glyceroyl phosphate <=> 3-Phospho-D-glycerate. ATP + 3-Phospho-D-glycerate <=> ADP + 3-Phospho-D-glyceroyl phosphate (R01512, EC 2.7.2.3). Catalysed by phosphoglycerate kinase: Pyrfu_1286.
* Alternative to steps 6-7: D-Glyceraldehyde 3-phosphate <=> 3-Phospho-D-glycerate. D-Glyceraldehyde 3-phosphate + H2O + 2 Oxidized ferredoxin <=> 3-Phospho-D-glycerate + 2 H+ + 2 Reduced ferredoxin (R07159, EC 1.2.7.6). Catalysed by glyceraldehyde-3-phosphate dehydrogenase (ferredoxin): Pyrfu_0662.
Step 8: 3-Phospho-D-glycerate <=> 2-Phospho-D-glycerate. 2-Phospho-D-glycerate <=> 3-Phospho-D-glycerate (R01518, EC 5.4.2.12). Catalysed by 2,3-bisphosphoglycerate-independent phosphoglycerate mutase: Pyrfu_1542.
Step 9: 2-Phospho-D-glycerate <=> Phosphoenolpyruvate. 2-Phospho-D-glycerate <=> Phosphoenolpyruvate + H2O (R00658, EC 4.2.1.11). Catalysed by enolase 1/2/3: Pyrfu_1940.
Step 10: Phosphoenolpyruvate <=> Pyruvate. Reaction R00200. No gene is listed for this step.

[Histidine biosynthesis, PRPP => histidine (module M00026, partly present)]
Step 1: 5-Phospho-alpha-D-ribose 1-diphosphate <=> 1-(5-Phospho-D-ribosyl)-ATP. 1-(5-Phospho-D-ribosyl)-ATP + Diphosphate <=> ATP + 5-Phospho-alpha-D-ribose 1-diphosphate (R01071, EC 2.4.2.17). Catalysed by ATP phosphoribosyltransferase: Pyrfu_1451.
Step 2: 1-(5-Phospho-D-ribosyl)-ATP <=> Phosphoribosyl-AMP. Reaction R04035. No gene is listed for this step.
Step 3: Phosphoribosyl-AMP <=> 5-(5-Phospho-D-ribosylaminoformimino)-1-(5-phosphoribosyl)-imidazole-4-carboxamide. Phosphoribosyl-AMP + H2O <=> 5-(5-Phospho-D-ribosylaminoformimino)-1-(5-phosphoribosyl)-imidazole-4-carboxamide (R04037, EC 3.5.4.19). Catalysed by phosphoribosyl-AMP cyclohydrolase: Pyrfu_1033.
